One subsystem of 641147.8 (emmamglass/ProbioticsAndWomensHealth), a genome-scale metabolic model of Simonsiella muelleri ATCC 29453: 39 reactions.
The model file names no subsystems; reactions are grouped by the subsystem or pathway that their identifiers have in BiGG, VMH, KEGG or MetaCyc, so a group may be only a fragment of its pathway.

1. Trithionate Reductase
   Trithionate [extracellular] + Menaquinol 8 [extracellular] ⇌ Menaquinone 8 [cytosol] + Sulfite [cytosol] + H2S2O3 [cytosol]

2. Abc-Type Manganese Permease Complex, EC 3.6.3.35, 3.A.1.15.-, 7.2.2.c
   Mn2+ [extracellular] + H2O [extracellular] + ATP [cytosol] ⇌ Mn2+ [cytosol] + ADP [cytosol] + Phosphate [cytosol] + H+ [cytosol]

3. Vitamin B6 Transport (Plasma Membrane)
   Pyridoxol [extracellular] ⇌ Pyridoxol [cytosol]

4. Chloride/Proton Antiport
   2 Cl- [extracellular] + H+ [extracellular] ⇌ H+ [cytosol] + 2 Cl- [cytosol]

5. Pantothenate transport via diffusion (extracellular to periplasm)
   PAN [extracellular] ⇌ PAN [cytosol]

6. Nonpolar-Amino-Acid-Transporting Atpase, EC 3.6.3.22
   L-Proline [extracellular] + H2O [extracellular] + ATP [cytosol] → ADP [cytosol] + Phosphate [cytosol] + H+ [cytosol] + L-Proline [cytosol]

7. -
   L-Glutamate [extracellular] + L-Proline [extracellular] ⇌ L-Glutamate [cytosol] + L-Proline [cytosol]

8. Cotransport of L-histidine and H+
   2 L-Histidine [extracellular] + 2 H+ [extracellular] ⇌ 2 L-Histidine [cytosol] + 2 H+ [cytosol]

9. deoxycytidine transport via diffusion (extracellular to periplasm)
   Deoxycytidine [extracellular] ⇌ Deoxycytidine [cytosol]

10. Thiamine Transport Via Abc System, EC 7.6.2.p
   Thiamin [extracellular] + H2O [extracellular] + ATP [cytosol] → ADP [cytosol] + Phosphate [cytosol] + H+ [cytosol] + Thiamin [cytosol]

11. Mg2+-Importing Atpase, EC 3.6.3.2, 7.2.2.m
   Mg [extracellular] + H2O [extracellular] + ATP [cytosol] → ADP [cytosol] + Phosphate [cytosol] + H+ [cytosol] + Mg [cytosol]

12. Cotransport of L-leucine and H+
   2 H+ [extracellular] + 2 L-Leucine [extracellular] ⇌ 2 H+ [cytosol] + 2 L-Leucine [cytosol]

13. nitrite Reductase (Menaquinole-8, periplasm)
   H+ [extracellular] + Nitrite [extracellular] + 3 Menaquinol 8 [extracellular] → 2 H2O [cytosol] + NH3 [cytosol] + 3 Menaquinone 8 [cytosol]

14. Cotransport of L-phenylalanine and H+
   2 L-Phenylalanine [extracellular] + 2 H+ [extracellular] ⇌ 2 L-Phenylalanine [cytosol] + 2 H+ [cytosol]

15. ATP phosphohydrolase (polar-amino-acid-importing), EC 3.6.3.21
   L-Tyrosine [extracellular] + H2O [extracellular] + ATP [cytosol] → ADP [cytosol] + Phosphate [cytosol] + H+ [cytosol] + L-Tyrosine [cytosol]

16. Nonpolar-Amino-Acid-Transporting Atpase, EC 3.6.3.22
   L-Valine [extracellular] + H2O [extracellular] + ATP [cytosol] → ADP [cytosol] + Phosphate [cytosol] + H+ [cytosol] + L-Valine [cytosol]

17. Light_rxn_2
   3 ADP [cytosol] + 3 Phosphate [extracellular] + 14 H+ [extracellular] ⇌ 3 H2O [cytosol] + 3 ATP [cytosol] + 11 H+ [cytosol]

18. Biotin ABC transporter
   BIOT [extracellular] + H2O [extracellular] + ATP [cytosol] → ADP [cytosol] + Phosphate [cytosol] + H+ [cytosol] + BIOT [cytosol]

19. Cotransport of L-methionine and H+
   2 L-Methionine [extracellular] + 2 H+ [extracellular] ⇌ 2 L-Methionine [cytosol] + 2 H+ [cytosol]

20. adenosine transport via diffusion (extracellular to periplasm)
   Adenosine [extracellular] ⇌ Adenosine [cytosol]

21. Nicotinamide Transport
   Nicotinamide [extracellular] ⇌ Nicotinamide [cytosol]

22. Nonpolar-Amino-Acid-Transporting Atpase, EC 3.6.3.22
   H2O [extracellular] + ATP [cytosol] + L-Tryptophan [extracellular] → ADP [cytosol] + Phosphate [cytosol] + L-Tryptophan [cytosol] + H+ [cytosol]

23. Folate Transport (Plasma Membrane)
   Folate [extracellular] ⇌ Folate [cytosol]

24. (K++H+)-Atpase, EC 3.6.3.10, 3.6.3.12, 7.2.2.d
   H2O [extracellular] + ATP [cytosol] + K+ [extracellular] ⇌ ADP [cytosol] + Phosphate [cytosol] + H+ [cytosol] + K+ [cytosol]

25. calcium efflux  via ABC system, EC 3.6.3.-, 3.6.3.8, 7.2.2.h
   Ca2+ [extracellular] + H2O [extracellular] + ATP [cytosol] ⇌ ADP [cytosol] + Phosphate [cytosol] + Ca2+ [cytosol] + H+ [cytosol]

26. TRANS-RXN-227.cm
   Citrulline [extracellular] ⇌ Citrulline [cytosol]

27. Light_rxn_1
   2 NADPH [cytosol] + O2 [cytosol] + 14 H+ [cytosol] → 2 H2O [extracellular] + 2 NADP [cytosol] + 12 H+ [extracellular]

28. L-asparagine transport via ABC system (periplasm), EC 3.6.3.21
   H2O [extracellular] + ATP [cytosol] + L-Asparagine [extracellular] → ADP [cytosol] + Phosphate [cytosol] + H+ [cytosol] + L-Asparagine [cytosol]

29. Riboflavin permease
   Riboflavin [extracellular] ⇌ Riboflavin [cytosol]

30. Rxnbwi-115367.Ce
   Co2+ [extracellular] + H2O [extracellular] + ATP [cytosol] ⇌ ADP [cytosol] + Phosphate [cytosol] + H+ [cytosol] + Co2+ [cytosol]

31. L-lysine transport via diffusion (extracellular to periplasm)
   L-Lysine [extracellular] ⇌ L-Lysine [cytosol]

32. Cotransport of L-alanine and H+
   2 L-Alanine [extracellular] + 2 H+ [extracellular] ⇌ 2 L-Alanine [cytosol] + 2 H+ [cytosol]

33. Cotransport of L-cysteine and H+
   2 H+ [extracellular] + 2 L-Cysteine [extracellular] ⇌ 2 H+ [cytosol] + 2 L-Cysteine [cytosol]

34. Cotransport of L-serine and H+
   2 L-Serine [extracellular] + 2 H+ [extracellular] ⇌ 2 L-Serine [cytosol] + 2 H+ [cytosol]

35. sodium independent glutamine/arginine exchange
   L-Arginine [extracellular] + L-Glutamine [extracellular] ⇌ L-Arginine [cytosol] + L-Glutamine [cytosol]

36. L-isoleucine transport via diffusion (extracellular to periplasm)
   L-Isoleucine [extracellular] ⇌ L-Isoleucine [cytosol]

37. Cotransport of L-glycine and H+
   2 Glycine [extracellular] + 2 H+ [extracellular] ⇌ 2 Glycine [cytosol] + 2 H+ [cytosol]

38. L-threonine transport via diffusion (extracellular to periplasm)
   L-Threonine [extracellular] ⇌ L-Threonine [cytosol]

39. glucose transport via diffusion (extracellular to periplasm)
   D-Glucose [extracellular] ⇌ D-Glucose [cytosol]

Subsystem: Transport